One subsystem of Arabidopsis (sysbiolux/ISB705MetabolicNetworkModeling), a genome-scale metabolic model of Arabidopsis thaliana: 14 reactions and 16 genes.
The model file names no subsystems; reactions are grouped by the subsystem or pathway that their identifiers have in BiGG, VMH, KEGG or MetaCyc, so a group may be only a fragment of its pathway.

- UDP-D-galactose <-> UDP-glucose in the cytoplasm. UDP-glucose 4-epimerase, encoded by UGE1 [AT1G12780] or UGE3 [AT1G63180] or RHD1 [AT1G64440] or UGE2 [AT4G23920].
- Diphosphate + UDP-D-galactose <-> H+ + UTP + alpha-D-Galactose 1-phosphate in the cytoplasm. UTP:alpha-D-galactose-1-phosphate uridylyltransferase, encoded by AT5G18200.
- 2 H+ + ADP + alpha-D-Galactose 1-phosphate <-> ATP + D-Galactose in the cytoplasm. ATP:D-galactose 1-phosphotransferase, encoded by GALK [AT3G06580] or GalAK [AT3G10700].
- D-Glucose + D-Galactose -> H2O + Melibiose in the cytoplasm. melibiose galactohydrolase, encoded by AT3G45940 or AT5G11720 or RSW3 [AT5G63840] or AT3G56310.
- D-Fructose + Melibiose -> H2O + Raffinose in the cytoplasm. Raffinose fructohydrolase, encoded by (ATBETAFRUCT4 [AT1G12240] and AT1G62660) or cwINV4 [AT2G36190] or ATBFRUCT1 [AT3G13790].
- D-Galactose + Melibiose -> H2O + D-Gal alpha 1->6D-Gal alpha 1->6D-Glucose in the cytoplasm. Benzoyl acetate: CoA ligase, encoded by AT3G56310.
- Sucrose + D-Galactose -> H2O + Raffinose in the cytoplasm. Raffinose galactohydrolase, encoded by AT3G56310.
- D-Galactose + Glycerol <-> H2O + 3-beta-D-Galactosyl-sn-glycerol in the cytoplasm. Galactosylglycerol galactohydrolase, encoded by AT3G56310.
- D-Galactose + D-Mannose <-> H2O + Epimelibiose in the cytoplasm. Epimelibiose galactohydrolase, encoded by AT3G56310.
- alpha-D-Glucose + D-Galactose -> H2O + Lactose in the cytoplasm. Lactose galactohydrolase, no gene assigned.
- D-Sorbitol + D-Galactose <-> H2O + Melibiitol in the cytoplasm. Melibiitol galactohydrolase, encoded by AT3G56310.
- Sucrose + alpha-D-Galactosyl-(1->3)-1D-myo-inositol -> Raffinose + myo-Inositol in the cytoplasm. 1-alpha-D-Galactosyl-myo-inositol:sucrose, no gene assigned.
- Galactinol + Raffinose <-> myo-Inositol + Stachyose in the cytoplasm. 1-alpha-D-galactosyl-myo-inositol:raffinose galactosyltransferase, encoded by SIP1 [AT5G40390].
- H2O + Stachyose -> D-Fructose + D-Gal alpha 1->6D-Gal alpha 1->6D-Glucose in the cytoplasm. Stachyose fructohydrolase, encoded by (ATBETAFRUCT4 [AT1G12240] and AT1G62660) or cwINV4 [AT2G36190] or ATBFRUCT1 [AT3G13790].

Genes: UGE1, UGE3, RHD1, UGE2, AT5G18200, GALK, GalAK, AT3G45940, AT5G11720, RSW3, AT3G56310, ATBETAFRUCT4, AT1G62660, cwINV4, ATBFRUCT1, SIP1

Subsystem: Galactose metabolism